AGORA2 Streptococcus pneumoniae 7533 05: Lysine metabolism
Organism: Streptococcus pneumoniae 7533 05
8 reactions and 7 genes.

1. 4-hydroxy-tetrahydrodipicolinate synthase (4HTHDS)
   L-Aspartate 4-semialdehyde + Pyruvate <-> 4-hydroxy-tetrahydrodipicolinate + H2O + H+  (cytosol)
   Genes: 760872.3.987.peg

2. 4-hydroxy-tetrahydrodipicolinate reductase (4HTHDR)
   4-hydroxy-tetrahydrodipicolinate + H+ + NADH <-> H2O + NAD+ + 2,3,4,5-Tetrahydrodipicolinate  (cytosol)
   Genes: 760872.3.1453.peg

3. L,L-diaminopimelate aminotransferase (irreversible) (26DAPLLATi)
   L-glutamate + H2O + H+ + 2,3,4,5-Tetrahydrodipicolinate -> LL-2,6-Diaminoheptanedioate + 2-Oxoglutarate  (cytosol)
   Genes: 760872.3.2015.peg

4. Acetyl-L,L-diaminopimelate aminotransferase (ACEDIPIT), EC 2.6.1.-
   2-Oxoglutarate + N6-Acetyl-LL-2,6-diaminoheptanedioate <-> N Acetyl L 2 amino 6 oxopimelate + L-glutamate  (cytosol)
   Genes: 760872.3.2014.peg
   MetaNetX MNXR36038

5. 2,3,4,5-Tetrahydrodipicolinate conversion to L-2-Amino-6-oxopimelate (spontaneous) (L2A6OD2s)
   H2O + H+ + 2,3,4,5-Tetrahydrodipicolinate -> L-2-Amino-6-oxopimelate  (cytosol)

6. N-acetyl-L,L-diaminopimelate deacetylase irreversible (DAPDAi)
   H2O + N6-Acetyl-LL-2,6-diaminoheptanedioate -> LL-2,6-Diaminoheptanedioate + Acetate  (cytosol)
   Genes: CN20_RS13140

7. diaminopimelate decarboxylase (DAPDC), EC 4.1.1.20
   meso-2,6-Diaminoheptanedioate + H+ -> CO2 + L-lysine  (cytosol)
   Genes: CN20_RS12485
   MetaNetX MNXR1430

8. lysine decarboxylase (LYSDC), EC 4.1.1.18
   H+ + L-lysine -> 1,5-Diaminopentane + CO2  (cytosol)
   Genes: CN20_RS07685
   MetaNetX MNXR3346

Genes: 760872.3.2015.peg, 760872.3.1453.peg, 760872.3.987.peg, 760872.3.2014.peg, CN20_RS13140, CN20_RS12485, CN20_RS07685